One subsystem of The Consensus Genome-Scale Metabolic Model of Yeast (hongzhonglu/digital_cell_course), a genome-scale metabolic model of Saccharomyces cerevisiae S288C: 8 reactions and 20 genes.

1. 1,3-beta-glucan synthase, EC 2.4.1.34
   UDP-D-glucose [cytoplasm] → (1->3)-beta-D-glucan [cell envelope] + H+ [cytoplasm] + UDP [cytoplasm]
   Genes: (RHO1 and FKS1) or (RHO1 and GSC2) or (RHO1 and FKS3)
   Evidence: PMID 7649185
   Note: MetaNetX ID curated (PR #220)

2. 1,6-beta-glucan synthase
   UDP-D-glucose [cytoplasm] → (1->6)-beta-D-glucan [cell envelope] + H+ [cytoplasm] + UDP [cytoplasm]
   Genes: SKN1 or KRE6
   Evidence: PMID 8321211

3. alpha,alpha-trehalose-phosphate synthase (UDP-forming), EC 2.4.1.15, 3.1.3.12
   D-glucose 6-phosphate + UDP-D-glucose → alpha,alpha-trehalose 6-phosphate + H+ + UDP  (cytoplasm)
   Genes: (TPS1 and TPS2 and TSL1) or (TPS1 and TPS2 and TPS3)
   Evidence: PMID 21623372
   Note: MetaNetX ID curated (PR #220)

4. trehalose-phosphatase, EC 2.4.1.15, 3.1.3.12
   alpha,alpha-trehalose 6-phosphate + H2O → phosphate + trehalose  (cytoplasm)
   Genes: (TPS1 and TPS2 and TSL1) or (TPS1 and TPS2 and TPS3)
   Evidence: PMID 21623372

5. alpha,alpha-trehalase, EC 3.2.1.28
   H2O + trehalose → 2 D-glucose  (cytoplasm)
   Genes: NTH1
   Evidence: PMID 8764988

6. exo-1,3-beta-glucan glucohydrase, EC 3.2.1.58, 3.2.1.6
   (1->3)-beta-D-glucan + H2O → D-glucose  (extracellular)
   Genes: EXG2 or BGL2 or EXG1 or DSE4 or SPR1
   Evidence: PMID 8458852

7. glycogen (starch) synthase, EC 2.4.1.11, 2.4.1.186
   UDP-D-glucose → glycogen + H+ + UDP  (cytoplasm)
   Genes: (GSY1 and GLG2) or (GSY1 and GLG1) or (GLG2 and GSY2) or (GLG1 and GSY2)
   Evidence: PMID 8900126
   Note: MetaNetX ID curated (PR #220) | model.S(610,399) curated (PR #222)

8. alpha-glucosidase, EC 3.2.1.20
   H2O + 6-O-alpha-D-glucopyranosyl-D-fructofuranose → D-fructose + D-glucose  (cytoplasm)
   Note: added after the Biolog update (PR #149); sabiork:11700;6-O-alpha-D-glucopyranosyl-D-fructofuranose_C Source

Subsystem: Starch and sucrose metabolism